Pathway: Other types of O-glycan biosynthesis - Mycobacterium sp. MOTT36Y
KEGG pathway mmm00514
Organism: Mycobacterium sp. MOTT36Y (Prokaryotes > Bacteria > Actinomycetota > Mycobacterium)
Derived from the reference map by orthology, which does not show that the pathway is active here.
Class: Metabolism > Glycan biosynthesis and metabolism

O-linked glycosylation is the attachment of monosaccharides to the hydroxyl groups of amino acids, mostly serine and threonine, and is found in eukaryotes, archaea and bacteria. O-glycans exhibit diverse types of modifications where the innermost monosaccharide is N-acetylgalactosamine (map00512), mannose in mammals (map00515), and others (this map) including N-acetylglucosamine, fucose, glucose, galactose, mannose in yeast and arabinose in plants.

Reactions:
* Dolichyl phosphate D-mannose + [Protein]-L-serine <=> Dolichyl phosphate + G13027 (R07620, EC 2.4.1.109). Catalysed by dolichyl-phosphate-mannose-protein mannosyltransferase: W7S_04970.
